# Ribosome - Devosia sp. I507
KEGG pathway dei03010
Organism: Devosia sp. I507 (Prokaryotes > Bacteria > Alphaproteobacteria > Devosia)
Projected from a reference pathway through KEGG orthologs, so not all of it need apply to this organism.
Class: Genetic Information Processing > Translation

Genes
rplK (C4375_16640): large subunit ribosomal protein L11 [K02867]
rplU (C4375_08440): large subunit ribosomal protein L21 [K02888]
C4375_13425: 50S ribosomal protein L25 [K02897]
rpmG (C4375_17495): large subunit ribosomal protein L33 [K02913]
C4375_11475: 50S ribosomal protein L34 [K02914]
C4375_07300: 30S ribosomal protein S1 [K02945]
C4375_16675: 30S ribosomal protein S12 [K02950]
rpsR (C4375_00035): small subunit ribosomal protein S18 [K02963]
C4375_16720: 30S ribosomal protein S19 [K02965]
rpsB (C4375_18115): small subunit ribosomal protein S2 [K02967]
rpsU (C4375_10715): small subunit ribosomal protein S21 [K02970]
rpsU (C4375_15660): small subunit ribosomal protein S21 [K02970]
C4375_16680: 30S ribosomal protein S7 [K02992]
